Methylglyoxal Metabolism in Yersinia pestis Pestoides F
Subsystem of Yersinia pestis Pestoides F SEED model (ModelSEED/ProjectNotebooks), a genome-scale metabolic model of Yersinia pestis Pestoides F. It holds 3 reactions and 4 genes.

1. (R)-S-Lactoylglutathione methylglyoxal-lyase (isomerizing) (rxn01834), EC 4.4.1.5
   (R)-S-Lactoylglutathione ⇌ GSH + 2-Oxopropanal  (cytosol)
   Genes: peg.1715 or peg.906

2. S-(2-Hydroxyacyl)glutathione hydrolase (rxn01274), EC 3.1.2.6
   H2O + (R)-S-Lactoylglutathione → GSH + H+ + D-Lactate  (cytosol)
   Genes: peg.1696

3. Glycerone-phosphate phospho-lyase (rxn00748), EC 4.2.3.3
   Glycerone-phosphate → Phosphate + H+ + 2-Oxopropanal  (cytosol)
   Genes: peg.1600

Genes: peg.1715, peg.906, peg.1696, peg.1600